A KEGG organism pathway
Organism: Candidatus Riesia sp. GBBU (Prokaryotes > Bacteria > Enterobacteria > Riesia)
The steps and any description are KEGG's general ones. This genome's genes are matched to them by orthology.
Only part of this genome's gene assignments is listed here.

[Reactions]
  Shikimate => Shikimate 3-phosphate. ATP + Shikimate <=> ADP + Shikimate 3-phosphate (R02412, EC 2.7.1.71). Catalysed by shikimate kinase: aroK (AOQ88_02000), aroK (AOQ88_02450).
  3-Phospho-D-glycerate <=> 2-Phospho-D-glycerate. 2-Phospho-D-glycerate <=> 3-Phospho-D-glycerate (R01518, EC 5.4.2.11). Catalysed by 2,3-bisphosphoglycerate-dependent phosphoglycerate mutase: gpmA (AOQ88_00765).
  2-Phospho-D-glycerate <=> Phosphoenolpyruvate. 2-Phospho-D-glycerate <=> Phosphoenolpyruvate + H2O (R00658, EC 4.2.1.11). Catalysed by enolase 1/2/3: eno (AOQ88_00690).
  D-Fructose 6-phosphate + D-Glyceraldehyde 3-phosphate <=> D-Erythrose 4-phosphate + D-Xylulose 5-phosphate (R01067, EC 2.2.1.1). Catalysed by transketolase: AOQ88_00715.
  Sedoheptulose 7-phosphate + D-Glyceraldehyde 3-phosphate <=> D-Ribose 5-phosphate + D-Xylulose 5-phosphate (R01641, EC 2.2.1.1). Catalysed by transketolase: AOQ88_00715.
  Phenylpyruvate => L-Phenylalanine. L-Phenylalanine + 2-Oxoglutarate <=> Phenylpyruvate + L-Glutamate (R00694, EC 2.6.1.1). Catalysed by aspartate aminotransferase: AOQ88_00635.
  3-(4-Hydroxyphenyl)pyruvate => L-Tyrosine. L-Tyrosine + 2-Oxoglutarate <=> 3-(4-Hydroxyphenyl)pyruvate + L-Glutamate (R00734, EC 2.6.1.1). Catalysed by aspartate aminotransferase: AOQ88_00635.
  L-Aspartate <=> Oxaloacetate. L-Aspartate + 2-Oxoglutarate <=> Oxaloacetate + L-Glutamate (R00355, EC 2.6.1.1). Catalysed by aspartate aminotransferase: AOQ88_00635.

This pathway is Biosynthesis of amino acids - Candidatus Riesia sp. GBBU.
KEGG pathway rig01230
Class: Pathway map

[Modules complete in this genome]
  Glycolysis, core module involving three-carbon compounds (M00002)
  Pentose phosphate pathway, non-oxidative phase, fructose-6P => ribose-5P (M00007)
